Valine, leucine, and isoleucine metabolism in Escherichia coli (genome 562.33462)
Subsystem of BiGGr 562_33462, a genome-scale metabolic model of Escherichia coli (genome 562.33462). It holds 16 reactions and 16 genes.
The model file names no subsystems; reactions are grouped by the subsystem or pathway that their identifiers have in BiGG, VMH, KEGG or MetaCyc, so a group may be only a fragment of its pathway.

- (2R,3S)-3-isopropylmalate(2-) + NAD(1-) → (2S)-2-isopropyl-3-oxosuccinate(2-) + hydron + NADH(2-) in the cytosol. 3-isopropylmalate dehydrogenase (EC 1.1.1.85), encoded by BJEAFBPL_00964 or BJEAFBPL_02684.
- (2S)-2-isopropyl-3-oxosuccinate(2-) + hydron → 4-methyl-2-oxopentanoate + CO2 in the cytosol. 2-Oxo-4-methyl-3-carboxypentanoate decarboxylation (EC 1.1.1.85), spontaneous (no gene).
- 4-methyl-2-oxopentanoate + L-glutamate(1-) → 2-oxoglutarate(2-) + L-leucine zwitterion in the cytosol. leucine transaminase (irreversible) (EC 2.6.1.42, 2.6.1.6, 2.6.1.67), encoded by BJEAFBPL_00196 or BJEAFBPL_00509.
- 2-oxoglutarate(2-) + L-isoleucine zwitterion ⇌ (S)-3-methyl-2-oxovalerate + L-glutamate(1-) in the cytosol. isoleucine transaminase (EC 2.6.1.42), encoded by BJEAFBPL_00196.
- 2-oxoglutarate(2-) + L-valine zwitterion ⇌ 3-methyl-2-oxobutanoate + L-glutamate(1-) in the cytosol. valine transaminase (EC 2.6.1.42, 2.6.1.6), encoded by BJEAFBPL_00196.
- 3-methyl-2-oxobutanoate + acetyl-CoA(4-) + H2O → (2S)-2-isopropylmalate(2-) + coenzyme A(4-) + hydron in the cytosol. 2-isopropylmalate synthase (EC 2.3.3.13), encoded by BJEAFBPL_00965.
- 2-isopropylmaleate(2-) + H2O ⇌ (2S)-2-isopropylmalate(2-) in the cytosol. 2-isopropylmalate hydratase (EC 4.2.1.33), encoded by BJEAFBPL_00962 and BJEAFBPL_00963.
- 2-oxobutanoate + hydron + pyruvate → (S)-2-acetyl-2-hydroxybutanoate + CO2 in the cytosol. 2-aceto-2-hydroxybutanoate synthase (EC 2.2.1.6), encoded by (BJEAFBPL_00089 and BJEAFBPL_00090) or (BJEAFBPL_00967 and BJEAFBPL_00968).
- (S)-2-acetyl-2-hydroxybutanoate + hydron + NADPH(4-) ⇌ (2R,3R)-2,3-dihydroxy-3-methylpentanoate + NADP(3-) in the cytosol. ketol-acid reductoisomerase (2-Acetolactate) (EC 1.1.1.86), encoded by BJEAFBPL_00200.
- (2R,3R)-2,3-dihydroxy-3-methylpentanoate → (S)-3-methyl-2-oxovalerate + H2O in the cytosol. Dihydroxy-acid dehydratase (2,3-dihydroxy-3-methylpentanoate) (EC 4.2.1.9), encoded by BJEAFBPL_00197.
- (R)-2,3-dihydroxy-3-methylbutanoate + NADP(3-) ⇌ (2S)-2-hydroxy-2-methyl-3-oxobutanoate + hydron + NADPH(4-) in the cytosol. ketol-acid reductoisomerase (2,3-dihydroxy-3-methylbutanoate) (EC 1.1.1.383, 1.1.1.86), encoded by BJEAFBPL_00200.
- hydron + 2 pyruvate → (2S)-2-hydroxy-2-methyl-3-oxobutanoate + CO2 in the cytosol. acetolactate synthase (EC 2.2.1.6), encoded by (BJEAFBPL_00967 and BJEAFBPL_00968) or (BJEAFBPL_00089 and BJEAFBPL_00090).
- 3-methyl-2-oxobutanoate + L-alanine ⇌ pyruvate + L-valine zwitterion in the cytosol. Valine-pyruvate aminotransferase (EC 2.6.1.66), encoded by BJEAFBPL_04704.
- (R)-2,3-dihydroxy-3-methylbutanoate → 3-methyl-2-oxobutanoate + H2O in the cytosol. dihydroxy-acid dehydratase (2,3-dihydroxy-3-methylbutanoate) (EC 4.2.1.9), encoded by BJEAFBPL_00197.
- (2R,3S)-3-isopropylmalate(2-) ⇌ 2-isopropylmaleate(2-) + H2O in the cytosol. 3-isopropylmalate dehydratase (EC 4.2.1.33), encoded by BJEAFBPL_00962 and BJEAFBPL_00963.
- L-threonine zwitterion → 2-oxobutanoate + ammonium in the cytosol. L-threonine deaminase (EC 4.3.1.19), encoded by BJEAFBPL_00198 or BJEAFBPL_04190.